Folate biosynthesis in Bacteroidales bacterium H10 (metagenomic species pangenome msp_0517)
Subsystem of Gut microbiome atlas model msp_0517, a genome-scale metabolic model of Bacteroidales bacterium H10 (metagenomic species pangenome msp_0517). It holds 12 reactions.
The model file names no subsystems; reactions are grouped by the subsystem or pathway that their identifiers have in BiGG, VMH, KEGG or MetaCyc, so a group may be only a fragment of its pathway.

1. GTP 7,8-8,9-dihydrolase (rxn00302), EC 3.5.4.16
   H2O + GTP -> Formamidopyrimidine nucleoside triphosphate  (cytosol)

2. Formamidopyrimidine nucleoside triphosphate 7,8-8,9-dihydrolase (rxn03419), EC 3.5.4.16
   H2O + Formamidopyrimidine nucleoside triphosphate <-> Formate + H+ + 2,5-Diaminopyrimidine nucleoside triphosphate  (cytosol)

3. GTP 7,8-8,9-dihydrolase (rxn03421), EC 3.5.4.16, 6.-.-.-
   2,5-Diaminopyrimidine nucleoside triphosphate <-> 2,5-Diamino-6-(5'-triphosphoryl-3',4'-trihydroxy-2'-oxopentyl)- amino-4-oxopyrimidine  (cytosol)

4. 2-Amino-4-hydroxy-6-(erythro-1,2,3-trihydroxypropyl) (rxn03174), EC 3.5.4.16
   2,5-Diamino-6-(5'-triphosphoryl-3',4'-trihydroxy-2'-oxopentyl)- amino-4-oxopyrimidine -> H2O + 7,8-Dihydroneopterin 3'-triphosphate  (cytosol)

5. 2-Amino-4-hydroxy-6-(erythro-1,2,3-trihydroxypropyl) (rxn02986), EC 4.2.3.12
   7,8-Dihydroneopterin 3'-triphosphate <-> H+ + Triphosphate + 6-Pyruvoyltetrahydropterin  (cytosol)

6. 2-Amino-4-hydroxy-6-(erythro-1,2,3-trihydroxypropyl) (rxn03167), EC 3.1.3.1
   3 H2O + 7,8-Dihydroneopterin 3'-triphosphate -> 3 Phosphate + 3 H+ + Dihydroneopterin  (cytosol)

7. 2-Amino-4-hydroxy-6-(D-erythro-1,2,3-trihydroxypropyl)-7,8- (rxn02504), EC 4.1.2.25
   Dihydroneopterin <-> Glycolaldehyde + 6-hydroxymethyl dihydropterin  (cytosol)

8. 2-Amino-4-hydroxy-6-hydroxymethyl-7,8-dihydropteridine:4- (rxn02200), EC 2.5.1.15
   ABEE + 6-hydroxymethyl dihydropterin -> H2O + Dihydropteroate  (cytosol)

9. 7,8-dihydropteroate:L-glutamate ligase (ADP-forming) (rxn01603), EC 6.3.2.12, 6.3.2.17
   ATP + L-Glutamate + Dihydropteroate -> ADP + Phosphate + H+ + Dihydrofolate  (cytosol)

10. ATP:2-amino-4-hydroxy-6-hydroxymethyl-7,8-dihydropteridine (rxn02503), EC 2.7.6.3
   ATP + 6-hydroxymethyl dihydropterin -> AMP + 2-Amino-4-hydroxy-6-hydroxymethyl-7-8-dihydropteridinediphosphate  (cytosol)

11. 2-Amino-4-hydroxy-6-hydroxymethyl-7,8-dihydropteridine- (rxn02201), EC 2.5.1.15
   ABEE + 2-Amino-4-hydroxy-6-hydroxymethyl-7-8-dihydropteridinediphosphate -> PPi + Dihydropteroate  (cytosol)

12. Tetrahydrofolate:L-glutamate gamma-ligase (ADP-forming) (rxn00689), EC 6.3.2.17
   ATP + L-Glutamate + Tetrahydrofolate -> ADP + Phosphate + H+ + THF-L-glutamate  (cytosol)